A KEGG organism pathway
Organism: Erwinia sorbitola (Prokaryotes > Bacteria > Enterobacteria > Erwinia)
Projected from a reference pathway through KEGG orthologs, so not all of it need apply to this organism.

[Reaction sequence 1]
(1) beta-D-Glucose 6-phosphate => D-Glucono-1,5-lactone 6-phosphate. beta-D-Glucose 6-phosphate + NADP+ <=> D-Glucono-1,5-lactone 6-phosphate + NADPH + H+ (R02736, EC 1.1.1.363, 1.1.1.49). Catalysed by glucose-6-phosphate 1-dehydrogenase: zwf (GN242_11395). Alternatively: beta-D-Glucose 6-phosphate + NAD+ <=> D-Glucono-1,5-lactone 6-phosphate + NADH + H+ (R10907, EC 1.1.1.363). Catalysed by glucose-6-phosphate 1-dehydrogenase: zwf.
(2) D-Glucono-1,5-lactone 6-phosphate => 6-Phospho-D-gluconate. D-Glucono-1,5-lactone 6-phosphate + H2O <=> 6-Phospho-D-gluconate (R02035, EC 3.1.1.31). Catalysed by 6-phosphogluconolactonase: GN242_14370.
(3) 6-Phospho-D-gluconate => D-Ribulose 5-phosphate. 6-Phospho-D-gluconate + NADP+ <=> D-Ribulose 5-phosphate + CO2 + NADPH + H+ (R01528, EC 1.1.1.44). Catalysed by 6-phosphogluconate dehydrogenase: gndA (GN242_07230). Alternatively: 6-Phospho-D-gluconate + NAD+ <=> D-Ribulose 5-phosphate + CO2 + NADH + H+ (R10221, EC 1.1.1.343). Catalysed by 6-phosphogluconate dehydrogenase: gndA.
(4) D-Ribulose 5-phosphate <=> D-Xylulose 5-phosphate (R01529, EC 5.1.3.1). Catalysed by ribulose-phosphate 3-epimerase: GN242_01575.
(5) From the product of step 3: D-Ribulose 5-phosphate <=> D-Ribose 5-phosphate. D-Ribose 5-phosphate <=> D-Ribulose 5-phosphate (R01056, EC 5.3.1.6). Catalysed by ribose 5-phosphate isomerase A: rpiA (GN242_03750).
(6) D-Ribose 5-phosphate + D-Xylulose 5-phosphate <=> Sedoheptulose 7-phosphate + D-Glyceraldehyde 3-phosphate. Sedoheptulose 7-phosphate + D-Glyceraldehyde 3-phosphate <=> D-Ribose 5-phosphate + D-Xylulose 5-phosphate (R01641, EC 2.2.1.1). Catalysed by transketolase: tkt (GN242_03705), tkt (GN242_05610).
(7) Sedoheptulose 7-phosphate + D-Glyceraldehyde 3-phosphate <=> D-Erythrose 4-phosphate + D-Fructose 6-phosphate (R08575, EC 2.2.1.2). Catalysed by transaldolase: tal (GN242_05615), tal (GN242_17905).
(8) D-Erythrose 4-phosphate + D-Xylulose 5-phosphate <=> D-Fructose 6-phosphate + D-Glyceraldehyde 3-phosphate. D-Fructose 6-phosphate + D-Glyceraldehyde 3-phosphate <=> D-Erythrose 4-phosphate + D-Xylulose 5-phosphate (R01067, EC 2.2.1.1). Catalysed by transketolase: tkt.
(9) D-Fructose 6-phosphate <=> alpha-D-Glucose 6-phosphate. alpha-D-Glucose 6-phosphate <=> D-Fructose 6-phosphate (R13199, EC 5.3.1.9). Catalysed by glucose-6-phosphate isomerase: GN242_19595.
(10) alpha-D-Glucose 6-phosphate <=> beta-D-Glucose 6-phosphate (R02739, EC 5.3.1.9). Catalysed by glucose-6-phosphate isomerase: GN242_19595.

[Reaction sequence 2]
(1) alpha-D-Glucose => alpha-D-Glucose 6-phosphate. ATP + alpha-D-Glucose <=> ADP + alpha-D-Glucose 6-phosphate (R01786, EC 2.7.1.2). Catalysed by glucokinase: GN242_05850.
(2) alpha-D-Glucose 6-phosphate <=> D-Fructose 6-phosphate. Reaction R13199 (GN242_19595), as in step 9 of reaction sequence 1.
(3) D-Fructose 6-phosphate => D-Fructose 1,6-bisphosphate. ATP + D-Fructose 6-phosphate <=> ADP + D-Fructose 1,6-bisphosphate (R00756, EC 2.7.1.11). Catalysed by 6-phosphofructokinase 1: pfkA (GN242_20560).
(4) D-Fructose 1,6-bisphosphate <=> Glycerone phosphate + D-Glyceraldehyde 3-phosphate (R01068, EC 4.1.2.13). Catalysed by fructose-bisphosphate aldolase, class II: fbaA (GN242_03725); fructose-bisphosphate aldolase, class I: fbaB (GN242_06990).
(5) Glycerone phosphate <=> D-Glyceraldehyde 3-phosphate. D-Glyceraldehyde 3-phosphate <=> Glycerone phosphate (R01015, EC 5.3.1.1). Catalysed by triosephosphate isomerase (TIM): tpiA (GN242_20495).
(6) D-Glyceraldehyde 3-phosphate <=> 3-Phospho-D-glyceroyl phosphate. D-Glyceraldehyde 3-phosphate + Orthophosphate + NAD+ <=> 3-Phospho-D-glyceroyl phosphate + NADH + H+ (R01061, EC 1.2.1.12). Catalysed by glyceraldehyde 3-phosphate dehydrogenase (phosphorylating): gapA (GN242_11055).
(7) 3-Phospho-D-glyceroyl phosphate <=> 3-Phospho-D-glycerate. ATP + 3-Phospho-D-glycerate <=> ADP + 3-Phospho-D-glyceroyl phosphate (R01512, EC 2.7.2.3). Catalysed by phosphoglycerate kinase: GN242_03720.
(8) 3-Phospho-D-glycerate <=> 2-Phospho-D-glycerate. 2-Phospho-D-glycerate <=> 3-Phospho-D-glycerate (R01518, EC 5.4.2.11). Catalysed by 2,3-bisphosphoglycerate-dependent phosphoglycerate mutase: gpmA (GN242_14450); 2,3-bisphosphoglycerate-dependent phosphoglycerate mutase: gpmB (GN242_17960).
(9) 2-Phospho-D-glycerate <=> Phosphoenolpyruvate. 2-Phospho-D-glycerate <=> Phosphoenolpyruvate + H2O (R00658, EC 4.2.1.11). Catalysed by enolase 1/2/3: GN242_04195.
(10) Phosphoenolpyruvate => Pyruvate. ATP + Pyruvate <=> ADP + Phosphoenolpyruvate (R00200, EC 2.7.1.40). Catalysed by pyruvate kinase: pyk (GN242_08080), pykF (GN242_09180), pyk (GN242_11405).

[Reaction sequence 3]
(1) Acetyl-CoA + Oxaloacetate <=> Citrate. Citrate + CoA <=> Acetyl-CoA + H2O + Oxaloacetate (R00351, EC 2.3.3.1). Catalysed by citrate synthase: GN242_14645.
(2) Citrate => Isocitrate. Citrate <=> cis-Aconitate + H2O (R01325, EC 4.2.1.3). Catalysed by aconitate hydratase: acnA (GN242_10715); aconitate hydratase 2 / 2-methylisocitrate dehydratase: acnB (GN242_17395). Then: Isocitrate <=> cis-Aconitate + H2O (R01900, EC 4.2.1.3). Catalysed by aconitate hydratase: acnA; aconitate hydratase 2 / 2-methylisocitrate dehydratase: acnB. Alternatively: Citrate <=> Isocitrate (R01324, EC 4.2.1.3). Catalysed by aconitate hydratase: acnA; aconitate hydratase 2 / 2-methylisocitrate dehydratase: acnB.
(3) Isocitrate => 2-Oxoglutarate. Isocitrate + NADP+ <=> Oxalosuccinate + NADPH + H+ (R01899, EC 1.1.1.42). Catalysed by isocitrate dehydrogenase: GN242_08365. Then: Oxalosuccinate <=> 2-Oxoglutarate + CO2 (R00268, EC 1.1.1.42). Catalysed by isocitrate dehydrogenase: GN242_08365. Alternatively: Isocitrate + NADP+ <=> 2-Oxoglutarate + CO2 + NADPH + H+ (R00267, EC 1.1.1.42). Catalysed by isocitrate dehydrogenase: GN242_08365.
(4) 2-Oxoglutarate + Enzyme N6-(lipoyl)lysine => [Dihydrolipoyllysine-residue succinyltransferase] S-succinyldihydrolipoyllysine. 2-Oxoglutarate + Thiamin diphosphate <=> 3-Carboxy-1-hydroxypropyl-ThPP + CO2 (R00621, EC 1.2.4.2). Catalysed by 2-oxoglutarate dehydrogenase E1 component: sucA (GN242_14620). Then: 3-Carboxy-1-hydroxypropyl-ThPP + Enzyme N6-(lipoyl)lysine <=> [Dihydrolipoyllysine-residue succinyltransferase] S-succinyldihydrolipoyllysine + Thiamin diphosphate (R03316, EC 1.2.4.2). Catalysed by 2-oxoglutarate dehydrogenase E1 component: sucA. Alternatively: 2-Oxoglutarate + Enzyme N6-(lipoyl)lysine <=> [Dihydrolipoyllysine-residue succinyltransferase] S-succinyldihydrolipoyllysine + CO2 (R01700, EC 1.2.4.2). Catalysed by 2-oxoglutarate dehydrogenase E1 component: sucA.
(5) [Dihydrolipoyllysine-residue succinyltransferase] S-succinyldihydrolipoyllysine => Succinyl-CoA + Enzyme N6-(dihydrolipoyl)lysine. Succinyl-CoA + Enzyme N6-(dihydrolipoyl)lysine <=> CoA + [Dihydrolipoyllysine-residue succinyltransferase] S-succinyldihydrolipoyllysine (R02570, EC 2.3.1.61). Catalysed by 2-oxoglutarate dehydrogenase E2 component (dihydrolipoamide succinyltransferase): odhB (GN242_14615).
(6) Enzyme N6-(dihydrolipoyl)lysine => Enzyme N6-(lipoyl)lysine. Enzyme N6-(dihydrolipoyl)lysine + NAD+ <=> Enzyme N6-(lipoyl)lysine + NADH + H+ (R07618, EC 1.8.1.4). Catalysed by dihydrolipoyl dehydrogenase: lpdA (GN242_17460).
(7) Succinyl-CoA <=> Succinate. ATP + Succinate + CoA <=> ADP + Orthophosphate + Succinyl-CoA (R00405, EC 6.2.1.5). Catalysed by succinyl-CoA synthetase alpha subunit: sucD (GN242_14605); succinyl-CoA synthetase beta subunit: sucC (GN242_14610).
(8) Succinate <=> Fumarate. Quinone + Succinate <=> Hydroquinone + Fumarate (R02164, EC 1.3.5.1). Catalysed by succinate dehydrogenase flavoprotein subunit: sdhA (GN242_14630); succinate dehydrogenase iron-sulfur subunit: sdhB (GN242_14625); succinate dehydrogenase cytochrome b subunit: sdhC (GN242_14640); succinate dehydrogenase membrane anchor subunit: sdhD (GN242_14635); succinate dehydrogenase flavoprotein subunit: frdA (GN242_18825); succinate dehydrogenase iron-sulfur subunit: GN242_18830; succinate dehydrogenase subunit C: frdC (GN242_18835); succinate dehydrogenase subunit D: frdD (GN242_18840).
(9) Fumarate <=> (S)-Malate. (S)-Malate <=> Fumarate + H2O (R01082, EC 4.2.1.2). Catalysed by fumarate hydratase, class I: GN242_08550; fumarate hydratase, class II: fumC (GN242_09490).
(10) (S)-Malate => Oxaloacetate. (S)-Malate + NAD+ <=> Oxaloacetate + NADH + H+ (R00342, EC 1.1.1.37). Catalysed by malate dehydrogenase: mdh (GN242_02185). Alternatively: (S)-Malate + Quinone <=> Oxaloacetate + Hydroquinone (R00361, EC 1.1.5.4). Catalysed by malate dehydrogenase (quinone): mqo (GN242_10375), mqo (GN242_20510).

[Reaction sequence 4]
(1) Acetyl-CoA + Oxaloacetate <=> Citrate. Reaction R00351 (GN242_14645), as in step 1 of reaction sequence 3.
(2) Citrate => cis-Aconitate. Reaction R01325 (acnA, acnB), as in step 2 of reaction sequence 3.
(3) cis-Aconitate => Isocitrate. Reaction R01900 (acnA, acnB), as in step 2 of reaction sequence 3.
(4) Isocitrate => Glyoxylate. Isocitrate <=> Succinate + Glyoxylate (R00479, EC 4.1.3.1). Catalysed by isocitrate/methylisocitrate lyase: aceA (GN242_19645).
(5) Acetyl-CoA + Glyoxylate <=> (S)-Malate. (S)-Malate + CoA <=> Acetyl-CoA + H2O + Glyoxylate (R00472, EC 2.3.3.9). Catalysed by malate synthase: aceB (GN242_19650).
(6) (S)-Malate <=> Oxaloacetate. Reaction R00342 (mdh), as in step 10 of reaction sequence 3.

[Reaction sequence 5]
(1) Glycine + Lipoylprotein <=> [Protein]-S8-aminomethyldihydrolipoyllysine + CO2 (R03425, EC 1.4.4.2). Catalysed by glycine cleavage system P protein (glycine dehydrogenase): gcvP (GN242_03805).
(2) [Protein]-S8-aminomethyldihydrolipoyllysine + Tetrahydrofolate <=> Dihydrolipoylprotein + 5,10-Methylenetetrahydrofolate + Ammonia (R04125, EC 2.1.2.10). Catalysed by glycine cleavage system T protein (aminomethyltransferase): gcvT (GN242_03795).
(3) Dihydrolipoylprotein => Lipoylprotein. Dihydrolipoylprotein + NAD+ <=> Lipoylprotein + NADH + H+ (R03815, EC 1.8.1.4). Catalysed by dihydrolipoyl dehydrogenase: lpdA.
(4) From the substrate of step 2: Glycine + Tetrahydrofolate => Ammonia + 5,10-Methylenetetrahydrofolate. Glycine + Tetrahydrofolate + NAD+ <=> 5,10-Methylenetetrahydrofolate + Ammonia + CO2 + NADH + H+ (R01221, EC 1.4.1.27). Catalysed by glycine cleavage system P protein (glycine dehydrogenase): gcvP; dihydrolipoyl dehydrogenase: lpdA; glycine cleavage system T protein (aminomethyltransferase): gcvT; glycine cleavage system H protein: gcvH (GN242_03800).

[Reaction sequence 6]
(1) 3-Phospho-D-glycerate => 3-Phosphonooxypyruvate. 3-Phospho-D-glycerate + NAD+ <=> 3-Phosphonooxypyruvate + NADH + H+ (R01513, EC 1.1.1.95). Catalysed by D-3-phosphoglycerate dehydrogenase / 2-oxoglutarate reductase: serA (GN242_03755), GN242_10095.
(2) 3-Phosphonooxypyruvate => O-Phospho-L-serine. O-Phospho-L-serine + 2-Oxoglutarate <=> 3-Phosphonooxypyruvate + L-Glutamate (R04173, EC 2.6.1.52). Catalysed by phosphoserine aminotransferase: serC (GN242_13605).
(3) O-Phospho-L-serine => L-Serine. O-Phospho-L-serine + H2O <=> L-Serine + Orthophosphate (R00582, EC 3.1.3.3). Catalysed by phosphoserine phosphatase: GN242_18050.

[Reaction sequence 7]
(1) L-Serine => O-Acetyl-L-serine. L-Serine + Acetyl-CoA <=> O-Acetyl-L-serine + CoA (R00586, EC 2.3.1.30). Catalysed by serine O-acetyltransferase: cysE (GN242_20600).
(2) O-Acetyl-L-serine + Hydrogen sulfide => L-Cysteine. O-Acetyl-L-serine + Hydrogen sulfide <=> L-Cysteine + Acetate (R00897, EC 2.5.1.47). Catalysed by cysteine synthase: cysK (GN242_05715).

[Reaction sequence 8]
(1) Acetyl-CoA <=> Acetyl phosphate. Acetyl-CoA + Orthophosphate <=> CoA + Acetyl phosphate (R00230, EC 2.3.1.8). Catalysed by phosphate acetyltransferase: GN242_06330; putative phosphotransacetylase: pduL (GN242_15615).
(2) Acetyl phosphate <=> Acetate. ATP + Acetate <=> ADP + Acetyl phosphate (R00315, EC 2.7.2.1). Catalysed by acetate kinase: GN242_06335.

[Reaction sequence 9 (genes listed for only part of it)]
(1) CO2 + D-Ribulose 1,5-bisphosphate => 3-Phospho-D-glycerate. Reaction R00024. No gene is listed for this step.
(2) 3-Phospho-D-glycerate <=> 3-Phospho-D-glyceroyl phosphate. Reaction R01512 (GN242_03720), as in step 7 of reaction sequence 2.
(3) 3-Phospho-D-glyceroyl phosphate <=> D-Glyceraldehyde 3-phosphate. Reaction R01061 (gapA), as in step 6 of reaction sequence 2.
(4) D-Glyceraldehyde 3-phosphate <=> Glycerone phosphate. Reaction R01015 (tpiA), as in step 5 of reaction sequence 2.
(5) D-Glyceraldehyde 3-phosphate + Glycerone phosphate <=> D-Fructose 1,6-bisphosphate. Reaction R01068 (fbaA, fbaB), as in step 4 of reaction sequence 2.
(6) D-Fructose 1,6-bisphosphate => D-Fructose 6-phosphate. D-Fructose 1,6-bisphosphate + H2O <=> D-Fructose 6-phosphate + Orthophosphate (R00762, EC 3.1.3.11). Catalysed by fructose-1,6-bisphosphatase II: glpX (GN242_20470); fructose-1,6-bisphosphatase I: GN242_18605.
(7) D-Fructose 6-phosphate + D-Glyceraldehyde 3-phosphate <=> D-Erythrose 4-phosphate + D-Xylulose 5-phosphate. Reaction R01067 (tkt), as in step 8 of reaction sequence 1.
(8) D-Erythrose 4-phosphate + Glycerone phosphate => Sedoheptulose 1,7-bisphosphate. Sedoheptulose 1,7-bisphosphate <=> Glycerone phosphate + D-Erythrose 4-phosphate (R01829, EC 4.1.2.13). Catalysed by fructose-bisphosphate aldolase, class II: fbaA; fructose-bisphosphate aldolase, class I: fbaB.
(9) From the product of step 7: D-Erythrose 4-phosphate + D-Fructose 6-phosphate <=> Sedoheptulose 7-phosphate + D-Glyceraldehyde 3-phosphate. Reaction R08575 (tal), as in step 7 of reaction sequence 1.
(10) From the product of step 8: Sedoheptulose 1,7-bisphosphate => Sedoheptulose 7-phosphate. Reaction R01845. No gene is listed for this step.
(11) Sedoheptulose 7-phosphate + D-Glyceraldehyde 3-phosphate <=> D-Ribose 5-phosphate + D-Xylulose 5-phosphate. Reaction R01641 (tkt), as in step 6 of reaction sequence 1.
(12) D-Ribose 5-phosphate <=> D-Ribulose 5-phosphate. Reaction R01056 (rpiA), as in step 5 of reaction sequence 1.
(13) From the product of step 11: D-Xylulose 5-phosphate <=> D-Ribulose 5-phosphate. Reaction R01529 (GN242_01575), as in step 4 of reaction sequence 1.
(14) D-Ribulose 5-phosphate => D-Ribulose 1,5-bisphosphate. ATP + D-Ribulose 5-phosphate <=> ADP + D-Ribulose 1,5-bisphosphate (R01523, EC 2.7.1.19). Catalysed by phosphoribulokinase: GN242_01640.

[Reaction sequence 10 (genes listed for only part of it)]
(1) D-Gluconic acid => 2-Dehydro-3-deoxy-D-gluconate. Reaction R01538. No gene is listed for this step.
(2) 2-Dehydro-3-deoxy-D-gluconate => 2-Dehydro-3-deoxy-6-phospho-D-gluconate. ATP + 2-Dehydro-3-deoxy-D-gluconate <=> ADP + 2-Dehydro-3-deoxy-6-phospho-D-gluconate (R01541, EC 2.7.1.45). Catalysed by 2-dehydro-3-deoxygluconokinase: GN242_00090, GN242_00545.
(3) 2-Dehydro-3-deoxy-6-phospho-D-gluconate <=> D-Glyceraldehyde 3-phosphate + Pyruvate (R05605, EC 4.1.2.14). Catalysed by 2-dehydro-3-deoxyphosphogluconate aldolase / (4S)-4-hydroxy-2-oxoglutarate aldolase: eda (GN242_11390).
(4) D-Glyceraldehyde 3-phosphate <=> 3-Phospho-D-glyceroyl phosphate. Reaction R01061 (gapA), as in step 6 of reaction sequence 2.
(5) 3-Phospho-D-glyceroyl phosphate <=> 3-Phospho-D-glycerate. Reaction R01512 (GN242_03720), as in step 7 of reaction sequence 2.

[Reaction sequence 11 (genes listed for only part of it)]
(1) Phosphoenolpyruvate => Oxaloacetate. Orthophosphate + Oxaloacetate <=> H2O + Phosphoenolpyruvate + CO2 (R00345, EC 4.1.1.31). Catalysed by phosphoenolpyruvate carboxylase: GN242_20375.
(2) Oxaloacetate <=> L-Aspartate. Reaction R00355. No gene is listed for this step.
(3) L-Aspartate <=> Oxaloacetate. Reaction R00355. No gene is listed for this step.
(4) Oxaloacetate => Phosphoenolpyruvate. ATP + Oxaloacetate <=> ADP + Phosphoenolpyruvate + CO2 (R00341, EC 4.1.1.49). Catalysed by phosphoenolpyruvate carboxykinase (ATP): pckA (GN242_01500).

[Further reactions]
- Acetyl-CoA => Malonyl-CoA. ATP + Acetyl-CoA + HCO3- <=> ADP + Orthophosphate + Malonyl-CoA (R00742, EC 6.4.1.2). Catalysed by acetyl-CoA carboxylase, biotin carboxylase subunit: accC (GN242_02070); acetyl-CoA carboxylase carboxyl transferase subunit alpha: accA (GN242_17045); acetyl-CoA carboxylase carboxyl transferase subunit beta: accD (GN242_06235); acetyl-CoA carboxylase biotin carboxyl carrier protein: accB (GN242_02075), GN242_07775.
- 3-Hydroxypropionyl-CoA => Propenoyl-CoA. 3-Hydroxypropionyl-CoA <=> Propenoyl-CoA + H2O (R03045, EC 4.2.1.17). Catalysed by 3-hydroxyacyl-CoA dehydrogenase / enoyl-CoA hydratase / 3-hydroxybutyryl-CoA epimerase: fadJ (GN242_06065); 3-hydroxyacyl-CoA dehydrogenase / enoyl-CoA hydratase / 3-hydroxybutyryl-CoA epimerase / enoyl-CoA isomerase: fadB (GN242_19885).
- Crotonoyl-CoA <=> (S)-3-Hydroxybutanoyl-CoA. (S)-3-Hydroxybutanoyl-CoA <=> Crotonoyl-CoA + H2O (R03026, EC 4.2.1.17). Catalysed by 3-hydroxyacyl-CoA dehydrogenase / enoyl-CoA hydratase / 3-hydroxybutyryl-CoA epimerase: fadJ; 3-hydroxyacyl-CoA dehydrogenase / enoyl-CoA hydratase / 3-hydroxybutyryl-CoA epimerase / enoyl-CoA isomerase: fadB.
- (S)-3-Hydroxybutanoyl-CoA <=> Acetoacetyl-CoA. (S)-3-Hydroxybutanoyl-CoA + NAD+ <=> Acetoacetyl-CoA + NADH + H+ (R01975, EC 1.1.1.35). Catalysed by 3-hydroxyacyl-CoA dehydrogenase / enoyl-CoA hydratase / 3-hydroxybutyryl-CoA epimerase: fadJ; 3-hydroxyacyl-CoA dehydrogenase / enoyl-CoA hydratase / 3-hydroxybutyryl-CoA epimerase / enoyl-CoA isomerase: fadB.
- Acetoacetyl-CoA <=> Acetyl-CoA. 2 Acetyl-CoA <=> CoA + Acetoacetyl-CoA (R00238, EC 2.3.1.9). Catalysed by acetyl-CoA C-acetyltransferase: GN242_17420, GN242_20825.
- Pyruvate => Phosphoenolpyruvate. ATP + Pyruvate + H2O <=> AMP + Phosphoenolpyruvate + Orthophosphate (R00199, EC 2.7.9.2). Catalysed by pyruvate, water dikinase: ppsA (GN242_09110).
- Hydrogen peroxide => Oxygen. 2 Hydrogen peroxide <=> Oxygen + 2 H2O (R00009, EC 1.11.1.6). Catalysed by catalase: katE (GN242_08965).
- Glycine => L-Serine. 5,10-Methylenetetrahydrofolate + Glycine + H2O <=> Tetrahydrofolate + L-Serine (R00945, EC 2.1.2.1). Catalysed by glycine hydroxymethyltransferase: GN242_05145.
- (S)-Malate <=> Pyruvate. (S)-Malate + NAD+ <=> Pyruvate + CO2 + NADH + H+ (R00214, EC 1.1.1.38). Catalysed by malate dehydrogenase (oxaloacetate-decarboxylating): maeA (GN242_06905).
- Acetate => Acetyl-CoA. ATP + Acetate + CoA <=> AMP + Diphosphate + Acetyl-CoA (R00235, EC 6.2.1.1). Catalysed by acetyl-CoA synthetase: acs (GN242_19275).
- CO2 => Formate. CO2 + Hydrogen <=> Formate (R12754, EC 1.17.98.5). Catalysed by formate dehydrogenase (hydrogenase) / hydrogen-dependent carbon dioxide reductase: GN242_03520.
- 10-Formyltetrahydrofolate => 5,10-Methenyltetrahydrofolate. 5,10-Methenyltetrahydrofolate + H2O <=> 10-Formyltetrahydrofolate + H+ (R01655, EC 3.5.4.9). Catalysed by methylenetetrahydrofolate dehydrogenase (NADP+) / methenyltetrahydrofolate cyclohydrolase: folD (GN242_15730).
- 5,10-Methenyltetrahydrofolate => 5,10-Methylenetetrahydrofolate. 5,10-Methylenetetrahydrofolate + NADP+ <=> 5,10-Methenyltetrahydrofolate + NADPH (R01220, EC 1.5.1.5). Catalysed by methylenetetrahydrofolate dehydrogenase (NADP+) / methenyltetrahydrofolate cyclohydrolase: folD.
- 5,10-Methylenetetrahydrofolate => 5-Methyltetrahydrofolate. 5-Methyltetrahydrofolate + NAD+ <=> 5,10-Methylenetetrahydrofolate + NADH + H+ (R07168, EC 1.5.1.54). Catalysed by methylenetetrahydrofolate reductase (NADH): metF (GN242_20380).
- 3-Oxopropanoate => Acetyl-CoA. 3-Oxopropanoate + CoA + NAD+ <=> Acetyl-CoA + CO2 + NADH + H+ (R00705, EC 1.2.1.18, 1.2.1.27). Catalysed by malonate-semialdehyde dehydrogenase (acetylating) / methylmalonate-semialdehyde dehydrogenase: mmsA (GN242_01120).
- 3-Oxopropanoate => Acetyl-CoA. 3-Oxopropanoate + CoA + NADP+ <=> Acetyl-CoA + CO2 + NADPH + H+ (R00706, EC 1.2.1.18). Catalysed by malonate-semialdehyde dehydrogenase (acetylating) / methylmalonate-semialdehyde dehydrogenase: mmsA.
- (S)-Malate <=> Pyruvate + CO2. (S)-Malate + NADP+ <=> Pyruvate + CO2 + NADPH + H+ (R00216, EC 1.1.1.40). Catalysed by malate dehydrogenase (oxaloacetate-decarboxylating)(NADP+): GN242_05625.
- D-Ribose 5-phosphate <=> 5-Phospho-alpha-D-ribose 1-diphosphate. ATP + D-Ribose 5-phosphate <=> AMP + 5-Phospho-alpha-D-ribose 1-diphosphate (R01049, EC 2.7.6.1). Catalysed by ribose-phosphate pyrophosphokinase: prs (GN242_01685), prs (GN242_08735).
- 2-Oxoglutarate <=> L-Glutamate. L-Glutamate + NADP+ + H2O <=> 2-Oxoglutarate + Ammonia + NADPH + H+ (R00248, EC 1.4.1.3). Catalysed by glutamate dehydrogenase (NAD(P)+): GN242_09850.
- (Z)-But-2-ene-1,2,3-tricarboxylate <=> (2S,3R)-3-Hydroxybutane-1,2,3-tricarboxylate. (2S,3R)-3-Hydroxybutane-1,2,3-tricarboxylate <=> (Z)-But-2-ene-1,2,3-tricarboxylate + H2O (R04425, EC 4.2.1.99). Catalysed by aconitate hydratase 2 / 2-methylisocitrate dehydratase: acnB; aconitate hydratase A / 2-methylisocitrate dehydratase: acnA.
- Pyruvate => Acetyl-CoA. Pyruvate + CoA + NAD+ <=> Acetyl-CoA + CO2 + NADH + H+ (R00209, EC 1.2.1.104). Catalysed by pyruvate dehydrogenase E1 component: aceE (GN242_17470); dihydrolipoyl dehydrogenase: lpdA; pyruvate dehydrogenase E2 component (dihydrolipoyllysine-residue acetyltransferase): aceF (GN242_17465).
- Crotonoyl-CoA => Butanoyl-CoA. Butanoyl-CoA + NAD+ <=> Crotonoyl-CoA + NADH + H+ (R01171, EC 1.3.1.44). Catalysed by enoyl-[acyl-carrier protein] reductase / trans-2-enoyl-CoA reductase (NAD+): fabV (GN242_09860).
- 2-Oxoglutarate => Succinyl-CoA. 2-Oxoglutarate + CoA + NAD+ <=> Succinyl-CoA + CO2 + NADH + H+ (R08549, EC 1.2.1.105). Catalysed by 2-oxoglutarate dehydrogenase E1 component: sucA; dihydrolipoyl dehydrogenase: lpdA; 2-oxoglutarate dehydrogenase E2 component (dihydrolipoamide succinyltransferase): odhB.
- alpha-D-Glucose 6-phosphate <=> beta-D-Fructose 6-phosphate (R02740, EC 5.3.1.9). Catalysed by glucose-6-phosphate isomerase: GN242_19595.
- L-Serine => Ammonia + Pyruvate. L-Serine <=> Pyruvate + Ammonia (R00220, EC 4.3.1.17, 4.3.1.19). Catalysed by L-serine dehydratase: GN242_11205; threonine dehydratase: ilvA (GN242_20240); L-serine/L-threonine ammonia-lyase: GN242_16635.
- Ammonia => Carbamoyl phosphate. ATP + Ammonia + HCO3- <=> ADP + Carbamoyl phosphate + H2O (R00150, EC 2.7.2.2). Catalysed by carbamate kinase: GN242_15820.
- Formate => CO2. Formate + NAD+ <=> H+ + CO2 + NADH (R00519, EC 1.17.1.9). Catalysed by formate dehydrogenase major subunit: fdnG (GN242_00155); formate dehydrogenase iron-sulfur subunit: fdxH (GN242_00150); formate dehydrogenase subunit gamma: fdoI (GN242_00145).
- D-Gluconic acid => 6-Phospho-D-gluconate. ATP + D-Gluconic acid <=> ADP + 6-Phospho-D-gluconate (R01737, EC 2.7.1.12). Catalysed by gluconokinase: gntK (GN242_01365), GN242_18970.
- Formaldehyde => Formate. S-Formylglutathione + H2O <=> Formate + Glutathione (R00527, EC 3.1.2.12). Catalysed by S-formylglutathione hydrolase: fghA (GN242_06850).
- Formaldehyde => Formate. S-(Hydroxymethyl)glutathione + NAD+ <=> S-Formylglutathione + NADH + H+ (R06983, EC 1.1.1.284). Catalysed by S-(hydroxymethyl)glutathione dehydrogenase / alcohol dehydrogenase: GN242_06855.

The pathway described above: Carbon metabolism - Erwinia sorbitola
KEGG pathway erwi01200
Class: Pathway map

Carbon metabolism is the most basic aspect of life. This map presents an overall view of central carbon metabolism, where the number of carbons is shown for each compound denoted by a circle, excluding a cofactor (CoA, CoM, THF, or THMPT) that is replaced by an asterisk. The map contains carbon utilization pathways of glycolysis (map00010), pentose phosphate pathway (map00030), and citrate cycle (map00020), and six known carbon fixation pathways (map00710 and map00720) as well as some pathways of methane metabolism (map00680). The six carbon fixation pathways are: (1) reductive pentose phosphate cycle (Calvin cycle) in plants and cyanobacteria that perform oxygenic photosynthesis, (2) reductive citrate cycle in photosynthetic green sulfur bacteria and some chemolithoautotrophs, (3) 3-hydroxypropionate bi-cycle in photosynthetic green nonsulfur bacteria, two variants of 4-hydroxybutyrate pathways in Crenarchaeota called (4) hydroxypropionate-hydroxybutyrate cycle and (5) dicarboxylate-hydroxybutyrate cycle, and (6) reductive acetyl-CoA pathway in methanogenic bacteria.

[Modules complete in this genome]
- Serine biosynthesis, glycerate-3P => serine (M00020)
- Cysteine biosynthesis, serine => cysteine (M00021)
- Citrate cycle, first carbon oxidation, oxaloacetate => 2-oxoglutarate (M00010)
- Citrate cycle, second carbon oxidation, 2-oxoglutarate => oxaloacetate (M00011)
- Glyoxylate cycle (M00012)
- Glycolysis, core module involving three-carbon compounds (M00002)
- Pentose phosphate pathway (Pentose phosphate cycle) (M00004)
- PRPP biosynthesis, ribose-5P => PRPP (M00005)
- Pentose phosphate pathway, oxidative phase, glucose-6P => ribulose-5P (M00006)
- Glycolysis (Embden-Meyerhof pathway), glucose => pyruvate (M00001)
- Pentose phosphate pathway, non-oxidative phase, fructose-6P => ribose-5P (M00007)
- Citrate cycle (TCA cycle, Krebs cycle) (M00009)
- Glycine cleavage system (M00621)
- Phosphate acetyltransferase-acetate kinase pathway, acetyl-CoA => acetate (M00579)
- CAM (Crassulacean acid metabolism), dark (M00168)
- Pyruvate oxidation, pyruvate => acetyl-CoA (M00307)
